One subsystem of Tropheryma_whipplei_TW08/27_SEED_model (emmamglass/reconstructor), a genome-scale metabolic model of Tropheryma whipplei TW08/27: 5 reactions and 3 genes.
The model file names no subsystems; reactions are grouped by the subsystem or pathway that their identifiers have in BiGG, VMH, KEGG or MetaCyc, so a group may be only a fragment of its pathway.

- Aminoethanol -> NH3 + Acetaldehyde in the cytosol_0. ethanolamine ammonia lyase acetaldehyde forming (EC 4.3.1.7), encoded by fig|218496.4.peg.966.
- NADP + Glycerol-3-phosphate <-> NADPH + H+ + Glycerone-phosphate in the cytosol_0. sn-Glycerol-3-phosphate:NADP+ 2-oxidoreductase (EC 1.1.1.94), encoded by fig|218496.4.peg.316 or fig|218496.4.peg.316.
- NAD + Glycerol-3-phosphate <-> NADH + H+ + Glycerone-phosphate in the cytosol_0. sn-Glycerol-3-phosphate:NAD+ 2-oxidoreductase (EC 1.1.1.8, 1.1.1.94), encoded by fig|218496.4.peg.316 or fig|218496.4.peg.316.
- CTP + Phosphoethanolamine <-> PPi + CDPethanolamine in the cytosol_0. CTP:ethanolamine-phosphate cytidylyltransferase (EC 2.7.7.14), encoded by fig|218496.4.peg.359.
- Glycerol-3-phosphate + CTP -> CDPglycerol + PPi in the cytosol_0. CTP:sn-glycerol-3-phosphate cytidylyltransferase (EC 2.7.7.39), encoded by unknown gene.

Genes: fig|218496.4.peg.966, fig|218496.4.peg.316, fig|218496.4.peg.359

Subsystem: Glycerophospholipid metabolism